A KEGG organism pathway
Organism: Shigella flexneri 2002017 (serotype Fxv) (Prokaryotes > Bacteria > Enterobacteria > Shigella)
Projected from a reference pathway through KEGG orthologs, so not all of it need apply to this organism.

Genes:
* SFxv_5200: 16S ribosomal RNA [K01977]
* SFxv_5201: 16S ribosomal RNA [K01977]
* SFxv_5202: 16S ribosomal RNA [K01977]
* SFxv_5203: 16S ribosomal RNA [K01977]
* SFxv_5204: 16S ribosomal RNA [K01977]
* SFxv_5205: 16S ribosomal RNA [K01977]
* SFxv_5206: 16S ribosomal RNA [K01977]
* SFxv_5207: 23S ribosomal RNA [K01980]
* SFxv_5208: 23S ribosomal RNA [K01980]
* SFxv_5209: 23S ribosomal RNA [K01980]
* SFxv_5210: 23S ribosomal RNA [K01980]
* SFxv_5211: 23S ribosomal RNA [K01980]
* SFxv_5212: 23S ribosomal RNA [K01980]
* SFxv_5213: 23S ribosomal RNA [K01980]
* SFxv_5214: 5S ribosomal RNA [K01985]
* SFxv_5215: 5S ribosomal RNA [K01985]
* SFxv_5216: 5S ribosomal RNA [K01985]
* SFxv_5217: 5S ribosomal RNA [K01985]
* SFxv_5218: 5S ribosomal RNA [K01985]
* SFxv_5219: 5S ribosomal RNA [K01985]
* SFxv_5220: 5S ribosomal RNA [K01985]
* SFxv_5221: 5S ribosomal RNA [K01985]
* rpsA (SFxv_0982): 30S ribosomal protein S1 [K02945]
* rpsB (SFxv_0168): 30S ribosomal protein S2 [K02967]
* rpsC (SFxv_3658): 30S ribosomal protein S3 [K02982]
* rpsD (SFxv_3640): 30S ribosomal protein S4 [K02986]
* rpsE (SFxv_3647): 30S ribosomal protein S5 [K02988]
* rpsF (SFxv_4746): 30S ribosomal protein S6 [K02990]
* rpsG (SFxv_3671): 30S ribosomal protein S7 [K02992]
* rpsH (SFxv_3650): 30S ribosomal protein S8 [K02994]
* rpsI (SFxv_3581): 30S ribosomal protein S9 [K02996]
* rpsJ (SFxv_3665): Ribosomal protein S10 [K02946]
* rpsK (SFxv_3641): 30S ribosomal protein S11 [K02948]
* rpsL (SFxv_3672): Ribosomal protein S12 [K02950]
* rpsM (SFxv_3642): 30S ribosomal protein S13 [K02952]
* rpsN (SFxv_3651): 30S ribosomal protein S14 [K02954]
* rpsO (SFxv_3519): 30S ribosomal protein S15 [K02956]
* rpsP (SFxv_2927): 30S ribosomal subunit protein S16 [K02959]
* rpsQ (SFxv_3655): 30S ribosomal protein S17 [K02961]
* rpsR (SFxv_4748): 30S ribosomal protein S18 [K02963]
* rpsS (SFxv_3660): 30S ribosomal protein S19 [K02965]
* rpsT (SFxv_0021): 30S ribosomal protein S20 [K02968]
* rpsU (SFxv_3411): 30S ribosomal protein S21 [K02970]
* rplA (SFxv_4424): 50S ribosomal protein L1 [K02863]
* rplB (SFxv_3661): 50S ribosomal protein L2 [K02886]
* rplC (SFxv_3664): 50S ribosomal protein L3 [K02906]
* rplD (SFxv_3663): 50S ribosomal protein L4 [K02926]
* rplE (SFxv_3652): 50S ribosomal protein L5 [K02931]
* rplF (SFxv_3649): 50S ribosomal protein L6 [K02933]
* rplI (SFxv_4750): 50S ribosomal protein L9 [K02939]
* rplJ (SFxv_4425): 50S ribosomal protein L10 [K02864]
* rplK (SFxv_4423): 50S ribosomal protein L11 [K02867]
* rplL (SFxv_4426): 50S ribosomal protein L7/L12 [K02935]
* rplM (SFxv_3582): 50S ribosomal protein L13 [K02871]
* rplN (SFxv_3654): 50S ribosomal protein L14 [K02874]
* rplO (SFxv_3645): 50S ribosomal protein L15 [K02876]
* rplP (SFxv_3657): 50S ribosomal protein L16 [K02878]
* rplQ (SFxv_3638): 50S ribosomal protein L17 [K02879]
* rplR (SFxv_3648): 50S ribosomal protein L18 [K02881]
* rplS (SFxv_2924): 50S ribosomal protein L19 [K02884]
* rplT (SFxv_1699): 50S ribosomal protein L20 [K02887]
* rplU (SFxv_3539): 50S ribosomal protein L21 [K02888]
* rplV (SFxv_3659): 50S ribosomal protein L22 [K02890]
* rplW (SFxv_3662): 50S ribosomal protein L23 [K02892]
* rplX (SFxv_3653): 50S ribosomal protein L24 [K02895]
* rpmA (SFxv_3538): 50S ribosomal protein L27 [K02899]
* rpmB (SFxv_4005): 50S ribosomal protein L28 [K02902]
* rpmC (SFxv_3656): 50S ribosomal protein L29 [K02904]
* rpmD (SFxv_3646): 50S ribosomal protein L30 [K02907]
* rpmE (SFxv_4375): 50S ribosomal protein L31 [K02909]
* rpmF (SFxv_1245): 50S ribosomal protein L32 [K02911]
* rpmG (SFxv_4004): 50S ribosomal protein L33 [K02913]
* rpmI (SFxv_1698): 50S ribosomal protein L35 [K02916]
* rpmJ (SFxv_3643): Ribosomal protein L36 [K02919]

Name of this pathway: Ribosome - Shigella flexneri 2002017 (serotype Fxv)
KEGG pathway sfe03010
Class: Genetic Information Processing > Translation
